One subsystem of bin_207 (David-Lee86/min-com-choc), a genome-scale metabolic model of an organism or community that the file does not name: 3 reactions and 4 genes.

1. L-Phenylalanine:2-oxoglutarate aminotransferase
   L-phenylalanine + 2-oxoglutarate <=> 3-phenyl-2-oxopropanoate + L-glutamate  (cytosol)
   Genes: (bin_207_contig10_18971_20191_+) or (bin_207_contig10_21073_21402_+) or (bin_207_contig10_20285_21139_+) or (bin_207_contig6_695137_696339_-)

2. Phenylpyruvate carboxy-lyase
   3-phenyl-2-oxopropanoate + H+ => phenylacetaldehyde + CO2  (cytosol)

3. Phenylacetaldehyde:NAD+ oxidoreductase
   phenylacetaldehyde + H2O + NAD+ => phenylacetate + NADH + 2 H+  (cytosol)

Genes: bin_207_contig10_18971_20191_+, bin_207_contig10_21073_21402_+, bin_207_contig10_20285_21139_+, bin_207_contig6_695137_696339_-

Subsystem: L-phenylalanine degradation II (anaerobic)